GCA_900475675.1 (dienerlab/2026_strain_course): L-ornithine biosynthesis I
Organism: an organism or community that the file does not name
4 reactions and 5 genes.

- 2-Oxoglutarate + N-Acetylornithine <-> L-Glutamate + 2-Acetamido-5-oxopentanoate in the cytosol. N2-Acetyl-L-ornithine:2-oxoglutarate aminotransferase (EC 2.6.1.11), encoded by LS483403_1_529.
- L-Glutamate + Acetyl-CoA -> H+ + CoA + N-Acetyl-L-glutamate in the cytosol. Acetyl-CoA:L-glutamate N-acetyltransferase (EC 2.3.1.1), encoded by LS483403_1_1606 or LS483403_1_527.
- ATP + N-Acetyl-L-glutamate <-> ADP + n-acetylglutamyl-phosphate in the cytosol. ATP:N-acetyl-L-glutamate 5-phosphotransferase (EC 2.7.2.8), encoded by LS483403_1_528.
- Phosphate + NADP + 2-Acetamido-5-oxopentanoate <-> H+ + NADPH + n-acetylglutamyl-phosphate in the cytosol. N-acetyl-L-glutamate-5-semialdehyde:NADP+ 5-oxidoreductase (phosphrylating) (EC 1.2.1.38), encoded by LS483403_1_526.